One subsystem of AGORA2 Streptococcus mutans SM1, a genome-scale metabolic model of Streptococcus mutans SM1, version 2.01: 25 reactions and 31 genes.

1. O-Acetyl-L-homoserine acetate-lyase, EC 2.5.1.49
   O-Acetyl-L-homoserine + Reduced thioredoxin + thiosulfate(2-) <=> Acetate + H+ + L-homocysteine + Sulfite + Oxidized thioredoxin  (cytosol)
   Genes: SMU98_RS07260 or WP_002266809.1
   MetaNetX MNXR93985

2. cysteine synthase (Thiosulfate), EC 2.5.1.47
   O-Acetyl-L-serine + Reduced thioredoxin + thiosulfate(2-) <=> Acetate + L-cysteine + H+ + Sulfite + Oxidized thioredoxin  (cytosol)
   Genes: SMU98_RS07595
   MetaNetX MNXR82091

3. Cysteine Desulfhydrase, EC 4.4.1.1
   L-cysteine + H2O => Hydrogen sulfide + Ammonium + Pyruvate  (cytosol)
   Genes: SMU98_RS03455 or WP_032533324.1
   MetaNetX MNXR82085

4. O-acetylhomoserine (thiol)-lyase, EC 2.5.1.49
   O-Acetyl-L-homoserine + Hydrogen sulfide => Acetate + H+ + L-homocysteine  (cytosol)
   Genes: 857108.3.467.peg
   MetaNetX MNXR30666

5. Adenosylhomocysteinase, EC 3.3.1.1
   S-Adenosyl-L-homocysteine + H2O <=> Adenosine + L-homocysteine  (cytosol)
   MetaNetX MNXR578

6. Cystathionine Beta-Synthase, EC 4.2.1.22
   L-homocysteine + L-serine => L-cystathionine + H2O  (cytosol)
   Genes: 857108.3.400_5.peg
   Rhea 10115; KEGG R01290; MetaNetX MNXR97019

7. cystathionine b-lyase, EC 4.4.1.8
   L-cystathionine + H2O => L-homocysteine + Ammonium + Pyruvate  (cytosol)
   Genes: 857108.3.1241_18.peg
   MetaNetX MNXR93712

8. homocysteine S-methyltransferase, EC 2.1.1.10
   S-Adenosyl-L-methionine + L-homocysteine => S-Adenosyl-L-homocysteine + H+ + L-methionine  (cytosol)
   Genes: 857108.3.833.peg
   MetaNetX MNXR2929

9. Methyltransferase, EC 2.1.1.-
   5 Methyltetrahydropteroyltri L glutamate + S-Adenosyl-L-homocysteine + H+ <=> S-Adenosyl-L-methionine + Tetrahydropteroyltri L glutamate  (cytosol)
   Genes: metE or SMU98_RS03505 or SMU98_RS02810
   MetaNetX MNXR29256

10. S-adenosyl-L-methionine:S-adenosyl-L-methionine 3-amino-3-carboxypropyltransferase
   3 S-Adenosyl-L-methionine <=> 3 5-Methylthioadenosine + 4 H+ + Nicotianamine  (cytosol)
   Genes: SMU98_RS07595

11. S-adenosylhomocysteine nucleosidase reversible, EC 3.2.2.9
   S-Adenosyl-L-homocysteine + H2O <=> Adenine + S-Ribosyl-L-homocysteine  (cytosol)
   Genes: SMU98_RS06120 and SMU98_RS06120
   MetaNetX MNXR579

12. S-ribosylhomocysteine cleavage enzyme, EC 4.4.1.21
   S-Ribosyl-L-homocysteine => 4,5-dihydroxy-2,3-pentanedione + L-homocysteine  (cytosol)
   Genes: SMU98_RS02500 or SMU98_RS07500
   MetaNetX MNXR4623

13. Homocysteine Methyltransferase, EC 2.1.1.10
   L-homocysteine + S-Methyl-L-methionine => H+ + 2 L-methionine  (cytosol)
   Genes: WP_002286716.1 or SMU98_RS05455
   MetaNetX MNXR2930

14. Methionine Adenosyltransferase, EC 2.5.1.6
   ATP + H2O + L-methionine => S-Adenosyl-L-methionine + phosphate + Diphosphate  (cytosol)
   Genes: SMU98_RS00805
   Rhea 21083; KEGG R00177; MetaNetX MNXR101407

15. L-methionine-S-oxide reductase, reversible, EC 1.8.4.13, 1.8.4.14
   L-Methionine Sulfoxide + Reduced thioredoxin <=> H2O + L-methionine + Oxidized thioredoxin  (cytosol)
   Genes: SMU98_RS07905
   MetaNetX MNXR83306

16. 5 methyltetrahydropteroyltriglutamate homocysteine S methyltransferase, EC 2.1.1.14
   5 Methyltetrahydropteroyltri L glutamate + L-homocysteine => L-methionine + Tetrahydropteroyltri L glutamate  (cytosol)
   Genes: 857108.3.1229_18.peg or 857108.3.1367_18.peg
   MetaNetX MNXR7613

17. 3-sulfolactate bisulfite-lyase
   3-Sulfolactate <=> H+ + Pyruvate + Sulfite  (cytosol)
   Genes: SMU98_RS07980 or WP_002264964.1

18. O-succinylhomoserine lyase reversible, EC 4.2.99.9
   L-cysteine + O-Succinyl-L-homoserine <=> L-cystathionine + H+ + Succinate  (cytosol)
   Genes: I6L88_RS01385 or SMU98_RS04200
   MetaNetX MNXR15065

19. cysteine synthase, EC 2.5.1.47
   O-Acetyl-L-serine + Hydrogen sulfide => Acetate + L-cysteine + H+  (cytosol)
   Genes: 857108.3.400_5.peg
   MetaNetX MNXR30965

20. O-Acetyl-L-homoserine succinate-lyase (adding cysteine), EC 2.5.1.48
   O-Acetyl-L-homoserine + L-cysteine => Acetate + L-cystathionine + H+  (cytosol)
   Genes: 857108.3.1090.peg
   MetaNetX MNXR79604

21. O-succinylhomoserine lyase (H2S), irreversible, EC 4.2.99.9
   Hydrogen sulfide + O-Succinyl-L-homoserine => H+ + L-homocysteine + Succinate  (cytosol)
   Genes: SMU98_RS07260
   MetaNetX MNXR32404

22. homoserine O-succinyltransferase, EC 2.3.1.46
   L-homoserine + Succinyl-CoA => CoA + O-Succinyl-L-homoserine  (cytosol)
   Genes: 857108.3.1250.peg
   MetaNetX MNXR3051

23. O-succinylhomoserine lyase (elimination)
   H2O + O-Succinyl-L-homoserine => 2-Oxobutanoate + H+ + Ammonium + Succinate  (cytosol)
   Genes: SMU98_RS04200 or I6L88_RS01385

24. 3-Mercaptolactate:NAD+ Oxidoreductase, EC 1.1.1.27
   3-Mercaptolactate + NAD+ <=> H+ + 3-mercaptopyruvate + NADH  (cytosol)
   Genes: I6L88_RS03870 or SMU98_RS06995
   MetaNetX MNXR69411

25. Serine acetyltransferase (EC 2.3.1.30)
   Acetyl-CoA + L-serine => O-Acetyl-L-serine + CoA  (cytosol)
   Genes: 857108.3.1011_1.peg or 857108.3.1294_3.peg
   MetaNetX MNXR4808

Subsystem: Methionine and cysteine metabolism